mixed acid fermentation in Streptococcus anginosus C238
Subsystem of Generated by homology with MetaCyc database (JunGeng/Microbiota-D3), a genome-scale metabolic model of Streptococcus anginosus C238. It holds 10 reactions and 9 genes.

1. alcohol dehydrogenase;ethanol dehydrogenase;NAD-dependent alcohol dehydrogenase;ethanol:NAD+ oxidoreductase (ALCOHOL-DEHYDROG-RXN), EC 1.1.1.1
   ethanol + NAD+ ⇌ acetaldehyde + NADH + H+  (system)
   Genes: WP_003033760.1 or WP_003036946.1

2. acetaldehyde dehydrogenase (acylating);acetaldehyde dehydrogenase (acetylating);acylating aldehyde dehydrogenase (ACETALD-DEHYDROG-RXN), EC 1.2.1.10
   acetaldehyde + CoA + NAD+ ⇌ acetyl-CoA + NADH + H+  (system)
   Genes: WP_003036946.1

3. citrate synthase (CITSYN-RXN), EC 2.3.3.16, 2.3.3.1
   acetyl-CoA + oxaloacetate + H2O → citrate + CoA + H+  (system)
   Genes: WP_003034276.1

4. citrate hydro-lyase;citrate dehydratase;citrate hydro-lyase (cis-aconitate-forming);aconitase;aconitate hydratase;Cytoplasmic aconitate hydratase (ACONITATEDEHYDR-RXN)
   citrate ⇌ cis-aconitate + H2O  (system)
   Genes: WP_020999511.1

5. D-threo-isocitrate hydro-lyase (cis-aconitate-forming);aconitate hydratase;aconitase (ACONITATEHYDR-RXN)
   cis-aconitate + H2O ⇌ D-threo-isocitrate  (system)
   Genes: WP_020999511.1

6. pyruvate formate-lyase;pyruvate formate lyase (PYRUVFORMLY-RXN), EC 2.3.1.54
   acetyl-CoA + formate ⇌ CoA + pyruvate  (system)
   Genes: WP_020999440.1

7. phosphate acetyltransferase;phosphotransacetylase (PHOSACETYLTRANS-RXN), EC 2.3.1.8
   acetyl-CoA + phosphate ⇌ acetyl phosphate + CoA  (system)
   Genes: WP_003033320.1

8. acetate kinase (ACETATEKIN-RXN), EC 2.7.2.1
   acetate + ATP ⇌ acetyl phosphate + ADP  (system)
   Genes: WP_003035323.1

9. pyruvate kinase (PEPDEPHOS-RXN), EC 2.7.1.40
   ADP + phosphoenolpyruvate + H+ → ATP + pyruvate  (system)
   Genes: WP_003037862.1

10. phosphoenolpyruvate carboxylase (PEPCARBOX-RXN), EC 4.1.1.31
   hydrogencarbonate + phosphoenolpyruvate → oxaloacetate + phosphate  (system)
   Genes: WP_003036032.1

Genes: WP_003034276.1, WP_003033760.1, WP_003036946.1, WP_020999511.1, WP_003035323.1, WP_020999440.1, WP_003033320.1, WP_003037862.1, WP_003036032.1